One subsystem of AGORA2 Salmonella enterica subsp enterica serovar Agona str 70 E 05, a genome-scale metabolic model of Salmonella enterica subsp enterica serovar Agona str 70 E 05, version 2.01: 24 reactions and 27 genes.

- Maltose + maltotriose → D-glucose + Maltotetraose in the cytosol. Amylomaltase (maltotriose) (EC 2.4.1.25), encoded by SA70_RS07805. MetaNetX MNXR94163.
- H2O + alpha-Methyl-D-glucoside ⇌ D-glucose + methanol in the cytosol. beta-glucosidase (methyl-alpha-D-glucoside) (EC 3.2.1.21), encoded by SA70_RS06455 or WP_000871527.1. MetaNetX MNXR94312.
- H2O + beta-Methylglucoside ⇌ D-glucose + methanol in the cytosol. beta-glucosidase (EC 3.2.1.21), encoded by WP_000871527.1 or SA70_RS06455. MetaNetX MNXR94313.
- 2 Sucrose ⇌ 1F-beta-D-Fructosylsucrose + D-glucose in the cytosol. Sucrose:sucrose 1F-beta-D-fructosyltransferase, encoded by SA70_RS13895 or WP_000191407.1.
- Maltose + Maltotetraose → D-glucose + maltopentaose in the cytosol. Amylomaltase (maltotetraose) (EC 2.4.1.25), encoded by SA70_RS07805. MetaNetX MNXR94164.
- Maltose + maltopentaose → D-glucose + Maltohexaose in the cytosol. Amylomaltase (maltopentaose) (EC 2.4.1.25), encoded by SA70_RS07805. MetaNetX MNXR94165.
- Maltose + Maltohexaose → D-glucose + maltoheptaose in the cytosol. Amylomaltase (maltohexaose) (EC 2.4.1.25), encoded by SA70_RS07805. MetaNetX MNXR94166.
- maltoheptaose + phosphate ⇌ D-Glucose 1-phosphate + Maltohexaose in the cytosol. Maltodextrin phosphorylase (maltoheptaose) (EC 2.4.1.1), encoded by WP_000082241.1 or SA70_RS07800. MetaNetX MNXR39736.
- 3-Phospho-D-glyceroyl phosphate + D-Glucose 1-phosphate ⇌ 3-Phospho-D-glycerate + Alpha-D-Glucose 1,6-bisphosphate in the cytosol. 3 phospho D glyceroyl phosphate alpha D glucose 1 phosphate 6 phosphotransferase, encoded by SA70_RS17725. MetaNetX MNXR33785.
- CTP + D-Glucose 1-phosphate + H+ ⇌ CDPglucose + Diphosphate in the cytosol. Glucose-1-phosphate cytidylyltransferase (EC 2.7.7.33), encoded by SA70_RS16535 or WP_000648785.1. MetaNetX MNXR71287.
- maltopentaose + phosphate ⇌ D-Glucose 1-phosphate + Maltotetraose in the cytosol. Maltodextrin phosphorylase (maltopentaose) (EC 2.4.1.1), encoded by WP_000082241.1 or SA70_RS07800. MetaNetX MNXR83380.
- Maltohexaose + phosphate ⇌ D-Glucose 1-phosphate + maltopentaose in the cytosol. Maltodextrin phosphorylase (maltohexaose) (EC 2.4.1.1), encoded by WP_000082241.1 or SA70_RS07800. MetaNetX MNXR39735.
- cellobiose + H2O → 2 D-glucose in the cytosol. 1,4-beta-D-Glucan glucohydrolase (EC 3.2.1.21), encoded by WP_000871527.1 or SA70_RS06455. MetaNetX MNXR6106.
- ATP + cellobiose → 6-Phospho-beta-D-glucosyl-(1,4)-D-glucose + ADP + H+ in the cytosol. beta-glucoside kinase, cellobiose kinase, encoded by SA70_RS14900 or WP_001257320.1. MetaNetX MNXR26477.
- ADP alpha-D-glucoside(2-) → ADP + Glycogen + H+ in the cytosol. glycogen synthase (ADPGlc) (EC 2.4.1.21), encoded by SA70_RS07705. MetaNetX MNXR80378.
- Glycogen + phosphate → D-Glucose 1-phosphate in the cytosol. glycogen phosphorylase, encoded by (SA70_RS07800 or WP_000082241.1) or (SA70_RS07710 or WP_000993424.1). MetaNetX MNXR93939.
- H2O + Maltose → 2 D-glucose in the cytosol. Alpha-Glucosidase (EC 3.2.1.20), encoded by WP_000107277.1 or SA70_RS15920. KEGG R00028; MetaNetX MNXR101350.
- H2O + Maltose 6-phosphate → D-Glucose 6-phosphate + D-glucose in the cytosol. maltose-6-phosphate hydrolase (EC 3.2.1.122), no gene assigned. MetaNetX MNXR93691.
- D-Glucose 6-phosphate + UDPglucose → H+ + alpha,alpha-Trehalose 6-phosphate + UDP in the cytosol. alpha,alpha-trehalose-phosphate synthase (UDP-forming) (EC 2.4.1.15), encoded by SA70_RS10435. MetaNetX MNXR69996.
- H2O + alpha,alpha-Trehalose 6-phosphate → D-Glucose 6-phosphate + D-glucose in the cytosol. trehalose-6-phosphate hydrolase (EC 3.2.1.93), encoded by SA70_RS21760. MetaNetX MNXR93690.
- H2O + alpha,alpha-Trehalose 6-phosphate → phosphate + Trehalose in the cytosol. trehalose-phosphatase (EC 3.1.3.12), encoded by SA70_RS10440. MetaNetX MNXR5121.
- H2O + Trehalose → 2 D-glucose in the cytosol. Alpha, Alpha-Trehalase (EC 3.2.1.28), encoded by (WP_000934254.1 or WP_000612835.1 or SA70_RS12340) or SA70_RS07370. KEGG R06103; MetaNetX MNXR95163.
- Acetyl-CoA + Maltose ⇌ Acetyl-maltose + CoA in the cytosol. maltose O-acetyltransferase (EC 2.3.1.79), encoded by SA70_RS01895 or WP_001278793.1. MetaNetX MNXR3392.
- H2O + UDPglucose → D-Glucose 1-phosphate + 2 H+ + UMP in the cytosol. UDPglucose Pyrophosphohydrolase (EC 3.6.1.45, 3.6.1.8, 3.6.1.9), encoded by SA70_RS02005. KEGG R00287; MetaNetX MNXR105070.

Subsystem: Starch and sucrose metabolism